model_modified (SysBioChalmers/EnzymeConstrained_humanModels): Vitamin E metabolism
Organism: Homo sapiens
30 reactions and 32 genes.

reaction | equation | compartment | EC | gene rule | PMID
HMR_6426 | alpha-tocotrienol + H+ + NADPH + O2 -> 13-hydroxy-alpha-tocotrienol + H2O + NADP+ | cytosol | 1.14.13.30 | CYP4F11 | 11997390, 10191290, 12368403
HMR_6428 | 13-hydroxy-alpha-tocotrienol + NADPH + O2 -> 13-carboxy-alpha-tocotrienol + H+ + H2O + NADP+ | cytosol | 1.14.13.30 | CYP4F11 | 10191290, 11997390, 12368403
HMR_6432 | 13-carboxy-alpha-tocotrienol + ATP + CoA + 3 H+ + H2O + NAD+ + O2 -> 11-carboxy-alpha-tocotrienol + AMP + H2O2 + NADH + PPi + propanoyl-CoA | mitochondria | 1.1.1.35, 1.3.3.6, 2.3.1.154, 2.3.1.16, 3.1.2.2, 4.2.1.17, 5.1.99.4, 6.2.1.- | ACAA1 or HSD17B10 or HADHA or ACOX3 or ACOT7 or ACOT8 or ACOT2 or ECHS1 or SLC27A1 or HSD17B4 or HADHB or HADH or SLC27A2 or SLC27A3 or AASDH or ACOX1 or ACSF2 or SLC27A4 or ACAA2 or ACSF3 or ACOT1 or AMACR | -
HMR_6433 | 11-carboxy-alpha-tocotrienol + ATP + CoA + H+ + H2O + NAD+ + O2 -> 9-carboxy-alpha-tocotrienol + acetyl-CoA + AMP + H2O2 + NADH + PPi | mitochondria | 1.1.1.35, 1.3.1.34, 1.3.3.6, 2.3.1.16, 3.1.2.2, 3.1.2.27, 4.2.1.17, 5.1.99.4, 5.3.3.8, 6.2.1.- | ACAA1 or HSD17B10 or HADHA or ACOX3 or ACOT7 or ACOT8 or DECR1 or ACOT2 or ECHS1 or SLC27A1 or HSD17B4 or HADHB or HADH or SLC27A2 or SLC27A3 or AASDH or ACOX1 or ACSF2 or SLC27A4 or ACAA2 or ECI1 or ACSF3 or ACOT1 or ECI2 or AMACR or DECR2 | -
HMR_6434 | 9-carboxy-alpha-tocotrienol + ATP + CoA + 3 H+ + H2O + NAD+ + O2 -> 7-carboxy-alpha-tocotrienol + AMP + H2O2 + NADH + PPi + propanoyl-CoA | mitochondria | - | - | -
HMR_6435 | 7-carboxy-alpha-tocotrienol + ATP + CoA + 3 H+ + H2O + NAD+ + O2 -> 5-carboxy-alpha-chromanol + acetyl-CoA + AMP + H2O2 + NADH + PPi | mitochondria | 1.1.1.35, 1.3.1.34, 1.3.3.6, 2.3.1.16, 3.1.2.2, 3.1.2.27, 4.2.1.17, 5.1.99.4, 5.3.3.8, 6.2.1.- | ACAA1 or HSD17B10 or HADHA or ACOX3 or ACOT7 or ACOT8 or DECR1 or ACOT2 or ECHS1 or SLC27A1 or HSD17B4 or HADHB or HADH or SLC27A2 or SLC27A3 or AASDH or ACOX1 or ACSF2 or SLC27A4 or ACAA2 or ECI1 or ACSF3 or ACOT1 or ECI2 or AMACR or DECR2 | -
HMR_6436 | 5-carboxy-alpha-chromanol + ATP + CoA + H+ + H2O + NAD+ + O2 -> 3-carboxy-alpha-chromanol + AMP + H2O2 + NADH + PPi + propanoyl-CoA | mitochondria | 1.1.1.35, 1.3.3.6, 2.3.1.154, 2.3.1.16, 3.1.2.2, 4.2.1.17, 5.1.99.4, 6.2.1.- | ACAA1 or HSD17B10 or HADHA or ACOX3 or ACOT7 or ACOT8 or ACOT2 or ECHS1 or SLC27A1 or HSD17B4 or HADHB or HADH or SLC27A2 or SLC27A3 or AASDH or ACOX1 or ACSF2 or SLC27A4 or ACAA2 or ACSF3 or ACOT1 or AMACR | -
HMR_6441 | gamma-tocotrienol + H+ + NADPH + O2 -> 13-hydroxy-gamma-tocotrienol + H2O + NADP+ | cytosol | 1.14.13.30 | CYP4F11 | 11997390, 10191290, 12368403
HMR_6443 | 13-hydroxy-gamma-tocotrienol + NADPH + O2 -> 13-carboxy-gamma-tocotrienol + H+ + H2O + NADP+ | cytosol | 1.14.13.30 | CYP4F11 | 11997390, 10191290, 12368403
HMR_6447 | 13-carboxy-gamma-tocotrienol + ATP + CoA + 3 H+ + H2O + NAD+ + O2 -> 11-carboxy-gamma-tocotrienol + AMP + H2O2 + NADH + PPi + propanoyl-CoA | mitochondria | - | - | -
HMR_6448 | 11-carboxy-gamma-tocotrienol + ATP + CoA + H+ + H2O + NAD+ + O2 -> 9-carboxy-gamma-tocotrienol + acetyl-CoA + AMP + H2O2 + NADH + PPi | mitochondria | 1.1.1.35, 1.3.1.34, 1.3.3.6, 2.3.1.16, 3.1.2.2, 3.1.2.27, 4.2.1.17, 5.1.99.4, 5.3.3.8, 6.2.1.- | ACAA1 or HSD17B10 or HADHA or ACOX3 or ACOT7 or ACOT8 or DECR1 or ACOT2 or ECHS1 or SLC27A1 or HSD17B4 or HADHB or HADH or SLC27A2 or SLC27A3 or AASDH or ACOX1 or ACSF2 or SLC27A4 or ACAA2 or ECI1 or ACSF3 or ACOT1 or ECI2 or AMACR or DECR2 | -
HMR_6450 | 9-carboxy-gamma-tocotrienol + ATP + CoA + 3 H+ + H2O + NAD+ + O2 -> 7-carboxy-gamma-tocotrienol + AMP + H2O2 + NADH + PPi + propanoyl-CoA | mitochondria | 1.1.1.35, 1.3.3.6, 2.3.1.154, 2.3.1.16, 3.1.2.2, 4.2.1.17, 5.1.99.4, 6.2.1.- | ACAA1 or HSD17B10 or HADHA or ACOX3 or ACOT7 or ACOT8 or ACOT2 or ECHS1 or SLC27A1 or HSD17B4 or HADHB or HADH or SLC27A2 or SLC27A3 or AASDH or ACOX1 or ACSF2 or SLC27A4 or ACAA2 or ACSF3 or ACOT1 or AMACR | -
HMR_6451 | 7-carboxy-gamma-tocotrienol + ATP + CoA + 3 H+ + H2O + NAD+ + O2 -> 5-carboxy-gamma-chromanol + acetyl-CoA + AMP + H2O2 + NADH + PPi | mitochondria | 1.1.1.35, 1.3.1.34, 1.3.3.6, 2.3.1.16, 3.1.2.2, 3.1.2.27, 4.2.1.17, 5.1.99.4, 5.3.3.8, 6.2.1.- | ACAA1 or HSD17B10 or HADHA or ACOX3 or ACOT7 or ACOT8 or DECR1 or ACOT2 or ECHS1 or SLC27A1 or HSD17B4 or HADHB or HADH or SLC27A2 or SLC27A3 or AASDH or ACOX1 or ACSF2 or SLC27A4 or ACAA2 or ECI1 or ACSF3 or ACOT1 or ECI2 or AMACR or DECR2 | -
HMR_6453 | 5-carboxy-gamma-chromanol + ATP + CoA + H+ + H2O + NAD+ + O2 -> AMP + gamma-carboxyethyl-hydroxychroman + H2O2 + NADH + PPi + propanoyl-CoA | mitochondria | 1.1.1.35, 1.3.3.6, 2.3.1.154, 2.3.1.16, 3.1.2.2, 4.2.1.17, 5.1.99.4, 6.2.1.- | ACAA1 or HSD17B10 or HADHA or ACOX3 or ACOT7 or ACOT8 or ACOT2 or ECHS1 or SLC27A1 or HSD17B4 or HADHB or HADH or SLC27A2 or SLC27A3 or AASDH or ACOX1 or ACSF2 or SLC27A4 or ACAA2 or ACSF3 or ACOT1 or AMACR | -
HMR_6464 | gamma-tocopherol + H+ + NADPH + O2 -> 13-hydroxy-gamma-tocopherol + H2O + NADP+ | cytosol | 1.14.13.30 | CYP4F11 | 11997390
HMR_6466 | 13-hydroxy-gamma-tocopherol + NADPH + O2 -> 13-carboxy-gamma-tocopherol + H+ + H2O + NADP+ | cytosol | 1.14.13.30 | CYP4F11 | 11997390
HMR_6470 | 13-carboxy-gamma-tocopherol + ATP + CoA + H+ + H2O + NAD+ + O2 -> 11-carboxy-gamma-chromanol + AMP + H2O2 + NADH + PPi + propanoyl-CoA | mitochondria | - | - | -
HMR_6471 | 11-carboxy-gamma-chromanol + ATP + CoA + H+ + H2O + NAD+ + O2 -> 9-carboxy-gamma-chromanol + acetyl-CoA + AMP + H2O2 + NADH + PPi | mitochondria | 1.1.1.35, 1.3.3.6, 2.3.1.154, 2.3.1.16, 3.1.2.2, 4.2.1.17, 5.1.99.4, 6.2.1.- | ACAA1 or HSD17B10 or HADHA or ACOX3 or ACOT7 or ACOT8 or ACOT2 or ECHS1 or SLC27A1 or HSD17B4 or HADHB or HADH or SLC27A2 or SLC27A3 or AASDH or ACOX1 or ACSF2 or SLC27A4 or ACAA2 or ACSF3 or ACOT1 or AMACR | -
HMR_6472 | 9-carboxy-gamma-chromanol + ATP + CoA + H+ + H2O + NAD+ + O2 -> 7-carboxy-gamma-chromanol + AMP + H2O2 + NADH + PPi + propanoyl-CoA | mitochondria | 1.1.1.35, 1.3.3.6, 2.3.1.154, 2.3.1.16, 3.1.2.2, 4.2.1.17, 5.1.99.4, 6.2.1.- | ACAA1 or HSD17B10 or HADHA or ACOX3 or ACOT7 or ACOT8 or ACOT2 or ECHS1 or SLC27A1 or HSD17B4 or HADHB or HADH or SLC27A2 or SLC27A3 or AASDH or ACOX1 or ACSF2 or SLC27A4 or ACAA2 or ACSF3 or ACOT1 or AMACR | -
HMR_6473 | 7-carboxy-gamma-chromanol + ATP + CoA + H+ + H2O + NAD+ + O2 -> 5-carboxy-gamma-chromanol + acetyl-CoA + AMP + H2O2 + NADH + PPi | mitochondria | 1.1.1.35, 1.3.3.6, 2.3.1.154, 2.3.1.16, 3.1.2.2, 4.2.1.17, 5.1.99.4, 6.2.1.- | ACAA1 or HSD17B10 or HADHA or ACOX3 or ACOT7 or ACOT8 or ACOT2 or ECHS1 or SLC27A1 or HSD17B4 or HADHB or HADH or SLC27A2 or SLC27A3 or AASDH or ACOX1 or ACSF2 or SLC27A4 or ACAA2 or ACSF3 or ACOT1 or AMACR | -
HMR_6476 | alpha-tocopherol + H+ + NADPH + O2 -> 13-hydroxy-alpha-tocopherol + H2O + NADP+ | cytosol | 1.14.13.30 | CYP4F11 | 11997390
HMR_6478 | 13-hydroxy-alpha-tocopherol + NADPH + O2 -> 13-carboxy-alpha-tocopherol + H+ + H2O + NADP+ | cytosol | 1.14.13.30 | CYP4F11 | 11997390
HMR_6482 | 13-carboxy-alpha-tocopherol + ATP + CoA + H+ + H2O + NAD+ + O2 -> 11-carboxy-alpha-chromanol + AMP + H2O2 + NADH + PPi + propanoyl-CoA | mitochondria | - | - | -
HMR_6484 | 11-carboxy-alpha-chromanol + ATP + CoA + H+ + H2O + NAD+ + O2 -> 9-carboxy-alpha-chromanol + acetyl-CoA + AMP + H2O2 + NADH + PPi | mitochondria | 1.1.1.35, 1.3.3.6, 2.3.1.154, 2.3.1.16, 3.1.2.2, 4.2.1.17, 5.1.99.4, 6.2.1.- | ACAA1 or HSD17B10 or HADHA or ACOX3 or ACOT7 or ACOT8 or ACOT2 or ECHS1 or SLC27A1 or HSD17B4 or HADHB or HADH or SLC27A2 or SLC27A3 or AASDH or ACOX1 or ACSF2 or SLC27A4 or ACAA2 or ACSF3 or ACOT1 or AMACR | -
HMR_6486 | 9-carboxy-alpha-chromanol + ATP + CoA + H+ + H2O + NAD+ + O2 -> 7-carboxy-alpha-chromanol + AMP + H2O2 + NADH + PPi + propanoyl-CoA | mitochondria | 1.1.1.35, 1.3.3.6, 2.3.1.154, 2.3.1.16, 3.1.2.2, 4.2.1.17, 5.1.99.4, 6.2.1.- | ACAA1 or HSD17B10 or HADHA or ACOX3 or ACOT7 or ACOT8 or ACOT2 or ECHS1 or SLC27A1 or HSD17B4 or HADHB or HADH or SLC27A2 or SLC27A3 or AASDH or ACOX1 or ACSF2 or SLC27A4 or ACAA2 or ACSF3 or ACOT1 or AMACR | -
HMR_6488 | 7-carboxy-alpha-chromanol + ATP + CoA + H+ + H2O + NAD+ + O2 -> 5-carboxy-alpha-chromanol + acetyl-CoA + AMP + H2O2 + NADH + PPi | mitochondria | - | - | -
HMR_6490 | gamma-carboxyethyl-hydroxychroman + UDP-glucuronate -> gamma-CEHC-glucuronide + UDP | cytosol | 2.4.1.17 | UGT1A6 or UGT1A1 or UGT1A10 or UGT1A4 | 10191290
HMR_6492 | gamma-CEHC-glucuronide + H2O <-> gamma-carboxyethyl-hydroxychroman + glucuronate + H+ | cytosol | 3.2.1.31 | GUSB | 10191290
HMR_6495 | 3-carboxy-alpha-chromanol + UDP-glucuronate -> alpha-CEHC-glucuronide + UDP | cytosol | 2.4.1.17 | UGT1A6 or UGT1A1 or UGT1A10 or UGT1A4 | 10191290
HMR_6496 | alpha-CEHC-glucuronide + H2O -> 3-carboxy-alpha-chromanol + glucuronate + H+ | cytosol | 3.2.1.31 | GUSB | 10191290, 11818531, 11087858, 10690708

Genes: CYP4F11, ACAA1, HSD17B10, HADHA, ACOX3, ACOT7, ACOT8, ACOT2, ECHS1, SLC27A1, HSD17B4, HADHB, HADH, SLC27A2, SLC27A3, AASDH, ACOX1, ACSF2, SLC27A4, ACAA2, ACSF3, ACOT1, AMACR, DECR1, ECI1, ECI2, DECR2, UGT1A6, UGT1A1, UGT1A10, UGT1A4, GUSB